Ether lipid metabolism - Mycobacterium tuberculosis CCDC5079
KEGG pathway mte00565
Organism: Mycobacterium tuberculosis CCDC5079 (Prokaryotes > Bacteria > Actinomycetota > Mycobacterium)
The steps and any description are KEGG's general ones. This genome's genes are matched to them by orthology.
Class: Metabolism > Lipid metabolism

Reactions
  O-1-Alk-1-enyl-2-acyl-sn-glycero-3-phosphoethanolamine => 1-Alkenyl-2-acylglycerol. O-1-Alk-1-enyl-2-acyl-sn-glycero-3-phosphoethanolamine + H2O <=> 1-Alkenyl-2-acylglycerol + Ethanolamine phosphate (R07381, EC 3.1.4.3). Catalysed by phospholipase C: CCDC5079_2172, CCDC5079_2173, CCDC5079_2174.
  Acylglycerone phosphate => O-Alkylglycerone phosphate. Acylglycerone phosphate + Long-chain alcohol <=> O-Alkylglycerone phosphate + Long-chain acid anion (R04311, EC 2.5.1.26). Catalysed by alkyldihydroxyacetonephosphate synthase: CCDC5079_2864, CCDC5079_2088.
